Peptidoglycan biosynthesis - Prochlorococcus marinus AS9601
KEGG pathway pmb00550
Organism: Prochlorococcus marinus AS9601 (Prokaryotes > Bacteria > Cyanobacteriota > Prochlorococcus)
Projected from a reference pathway through KEGG orthologs, so not all of it need apply to this organism.
Class: Metabolism > Glycan biosynthesis and metabolism

Peptidoglycan is a macromolecule made of long aminosugar strands cross-linked by short peptides. It forms the cell wall in bacteria surrounding the cytoplasmic membrane. The glycan strands are typically comprised of repeating N-acetylglucosamine (GlcNAc) and N-acetylmuramic acid (MurNAc) disaccharides. Each MurNAc is linked to a peptide of three to five amino acid residues. Disaccharide subunits are first assembled on the cytoplasmic side of the bacterial membrane on a polyisoprenoid anchor (lipid I and II). Polymerization of disaccharide subunits by transglycosylases and cross-linking of glycan strands by transpeptidases occur on the other side of the membrane. Bacterial cell wall biosynthesis inhibitors form a major class of antibiotics.

Reactions:
- UDP-N-acetyl-alpha-D-glucosamine => UDP-N-acetyl-3-(1-carboxyvinyl)-D-glucosamine. Phosphoenolpyruvate + UDP-N-acetyl-alpha-D-glucosamine <=> UDP-N-acetyl-3-(1-carboxyvinyl)-D-glucosamine + Orthophosphate (R00660, EC 2.5.1.7). Catalysed by UDP-N-acetylglucosamine 1-carboxyvinyltransferase: murA (A9601_14991).
- UDP-N-acetyl-3-(1-carboxyvinyl)-D-glucosamine => UDP-N-acetylmuramate. UDP-N-acetylmuramate + NAD+ <=> UDP-N-acetyl-3-(1-carboxyvinyl)-D-glucosamine + NADH + H+ (R03191, EC 1.3.1.98). Catalysed by UDP-N-acetylmuramate dehydrogenase: murB (A9601_00201).
- UDP-N-acetylmuramate => UDP-N-acetylmuramoyl-L-alanine. ATP + UDP-N-acetylmuramate + L-Alanine <=> ADP + Orthophosphate + UDP-N-acetylmuramoyl-L-alanine (R03193, EC 6.3.2.8). Catalysed by UDP-N-acetylmuramate--alanine ligase: murC (A9601_00211).
- UDP-N-acetylmuramoyl-L-alanine => UDP-N-acetylmuramoyl-L-alanyl-D-glutamate. ATP + UDP-N-acetylmuramoyl-L-alanine + D-Glutamate <=> ADP + Orthophosphate + UDP-N-acetylmuramoyl-L-alanyl-D-glutamate (R02783, EC 6.3.2.9). Catalysed by UDP-N-acetylmuramoylalanine--D-glutamate ligase: murD (A9601_15661).
- UDP-N-acetylmuramoyl-L-alanyl-gamma-D-glutamyl-L-lysine + D-Alanyl-D-alanine => UDPMurNAc(oyl-L-Ala-D-gamma-Glu-L-Lys-D-Ala-D-Ala). ATP + UDP-N-acetylmuramoyl-L-alanyl-gamma-D-glutamyl-L-lysine + D-Alanyl-D-alanine <=> ADP + Orthophosphate + UDPMurNAc(oyl-L-Ala-D-gamma-Glu-L-Lys-D-Ala-D-Ala) (R04573, EC 6.3.2.10). Catalysed by UDP-N-acetylmuramoyl-tripeptide--D-alanyl-D-alanine ligase: murF (A9601_06661).
- UDPMurNAc(oyl-L-Ala-D-gamma-Glu-L-Lys-D-Ala-D-Ala) + di-trans,poly-cis-Undecaprenyl phosphate => MurAc(oyl-L-Ala-D-gamma-Glu-L-Lys-D-Ala-D-Ala)-diphospho-undecaprenol. UDPMurNAc(oyl-L-Ala-D-gamma-Glu-L-Lys-D-Ala-D-Ala) + di-trans,poly-cis-Undecaprenyl phosphate <=> UMP + MurAc(oyl-L-Ala-D-gamma-Glu-L-Lys-D-Ala-D-Ala)-diphospho-undecaprenol (R05629, EC 2.7.8.13). Catalysed by phospho-N-acetylmuramoyl-pentapeptide-transferase: mraY (A9601_19191).
- MurAc(oyl-L-Ala-D-gamma-Glu-L-Lys-D-Ala-D-Ala)-diphospho-undecaprenol => Undecaprenyl-diphospho-N-acetylmuramoyl-(N-acetylglucosamine)-L-alanyl-gamma-D-glutamyl-L-lysyl-D-alanyl-D-alanine. MurAc(oyl-L-Ala-D-gamma-Glu-L-Lys-D-Ala-D-Ala)-diphospho-undecaprenol + UDP-N-acetyl-alpha-D-glucosamine <=> Undecaprenyl-diphospho-N-acetylmuramoyl-(N-acetylglucosamine)-L-alanyl-gamma-D-glutamyl-L-lysyl-D-alanyl-D-alanine + UDP (R05662, EC 2.4.1.227). Catalysed by UDP-N-acetylglucosamine--N-acetylmuramyl-(pentapeptide) pyrophosphoryl-undecaprenol N-acetylglucosamine transferase: murG (A9601_02151).
- UDP-N-acetylmuramoyl-L-alanyl-D-glutamate => UDP-N-acetylmuramoyl-L-alanyl-gamma-D-glutamyl-meso-2,6-diaminopimelate. ATP + UDP-N-acetylmuramoyl-L-alanyl-D-glutamate + meso-2,6-Diaminoheptanedioate <=> ADP + Orthophosphate + UDP-N-acetylmuramoyl-L-alanyl-gamma-D-glutamyl-meso-2,6-diaminopimelate (R02788, EC 6.3.2.13). Catalysed by UDP-N-acetylmuramoyl-L-alanyl-D-glutamate--2,6-diaminopimelate ligase: murE (A9601_04631).
- UDP-N-acetylmuramoyl-L-alanyl-gamma-D-glutamyl-meso-2,6-diaminopimelate + D-Alanyl-D-alanine => UDP-N-acetylmuramoyl-L-alanyl-D-glutamyl-6-carboxy-L-lysyl-D-alanyl-D-alanine. ATP + UDP-N-acetylmuramoyl-L-alanyl-gamma-D-glutamyl-meso-2,6-diaminopimelate + D-Alanyl-D-alanine <=> ADP + Orthophosphate + UDP-N-acetylmuramoyl-L-alanyl-D-glutamyl-6-carboxy-L-lysyl-D-alanyl-D-alanine (R04617, EC 6.3.2.10). Catalysed by UDP-N-acetylmuramoyl-tripeptide--D-alanyl-D-alanine ligase: murF.
- UDP-N-acetylmuramoyl-L-alanyl-D-glutamyl-6-carboxy-L-lysyl-D-alanyl-D-alanine + di-trans,poly-cis-Undecaprenyl phosphate => Undecaprenyl-diphospho-N-acetylmuramoyl-L-alanyl-D-glutamyl-meso-2,6-diaminopimeloyl-D-alanyl-D-alanine. UDP-N-acetylmuramoyl-L-alanyl-D-glutamyl-6-carboxy-L-lysyl-D-alanyl-D-alanine + di-trans,poly-cis-Undecaprenyl phosphate <=> UMP + Undecaprenyl-diphospho-N-acetylmuramoyl-L-alanyl-D-glutamyl-meso-2,6-diaminopimeloyl-D-alanyl-D-alanine (R05630, EC 2.7.8.13). Catalysed by phospho-N-acetylmuramoyl-pentapeptide-transferase: mraY.
- Undecaprenyl-diphospho-N-acetylmuramoyl-L-alanyl-D-glutamyl-meso-2,6-diaminopimeloyl-D-alanyl-D-alanine => Undecaprenyl-diphospho-N-acetylmuramoyl-(N-acetylglucosamine)-L-alanyl-D-glutamyl-meso-2,6-diaminopimeloyl-D-alanyl-D-alanine. Undecaprenyl-diphospho-N-acetylmuramoyl-L-alanyl-D-glutamyl-meso-2,6-diaminopimeloyl-D-alanyl-D-alanine + UDP-N-acetyl-alpha-D-glucosamine <=> Undecaprenyl-diphospho-N-acetylmuramoyl-(N-acetylglucosamine)-L-alanyl-D-glutamyl-meso-2,6-diaminopimeloyl-D-alanyl-D-alanine + UDP (R05032, EC 2.4.1.227). Catalysed by UDP-N-acetylglucosamine--N-acetylmuramyl-(pentapeptide) pyrophosphoryl-undecaprenol N-acetylglucosamine transferase: murG.
- UDP-N-acetyl-3-(1-carboxyvinyl)-D-glucosamine => UDP-N-acetylmuramate. UDP-N-acetylmuramate + NADP+ <=> UDP-N-acetyl-3-(1-carboxyvinyl)-D-glucosamine + NADPH + H+ (R03192, EC 1.3.1.98). Catalysed by UDP-N-acetylmuramate dehydrogenase: murB.
- D-Alanine <=> D-Alanyl-D-alanine. ATP + 2 D-Alanine <=> ADP + Orthophosphate + D-Alanyl-D-alanine (R01150, EC 6.3.2.4). Catalysed by D-alanine-D-alanine ligase: ddlA (A9601_15051).
- trans,trans-Farnesyl diphosphate => di-trans,poly-cis-Undecaprenyl diphosphate. trans,trans-Farnesyl diphosphate + 8 Isopentenyl diphosphate <=> di-trans,poly-cis-Undecaprenyl diphosphate + 8 Diphosphate (R06447, EC 2.5.1.31). Catalysed by undecaprenyl diphosphate synthase: uppS (A9601_11981).
- di-trans,poly-cis-Undecaprenyl diphosphate => di-trans,poly-cis-Undecaprenyl phosphate. di-trans,poly-cis-Undecaprenyl diphosphate + H2O <=> di-trans,poly-cis-Undecaprenyl phosphate + Orthophosphate (R05627, EC 3.6.1.27). Catalysed by undecaprenyl-diphosphatase: bacA (A9601_09041).

Other genes on the map:
- mrcB (A9601_04821): putative penicillin binding protein [K05366; EC 2.4.99.28, 3.4.16.4]
- A9601_00411: Putative penicillin-binding protein [K05515; EC 3.4.16.4]
- A9601_05741: putative peptidoglycan synthetase (pbp transpeptidase domain) [K03587; EC 3.4.16.4]
- dacB (A9601_09761): putative D-Ala-D-Ala carboxypeptidase 3 (S13) family [K07259; EC 3.4.16.4, 3.4.21.-]
- vanY (A9601_08231): putative carboxypeptidase [K07260; EC 3.4.17.14]
